One subsystem of Path2Models BMID000000140741, a genome-scale metabolic model of Dehalococcoides sp. (strain CBDB1): 14 reactions and 15 genes.
The model assigns no subsystems; reactions are grouped by the KEGG pathway of their KEGG reaction, so a group may be only a fragment of its pathway. Arrows are two-way because the pipeline did not curate directions.

1. D-fructose-1,6-bisphosphate D-glyceraldehyde-3-phosphate-lyase (glycerone-phosphate-forming), EC 4.1.2.13
   D-fructofuranose 1,6-bisphosphate(4-) <=> D-glyceraldehyde 3-phosphate + glycerone phosphate  (intracellular)
   Genes: cbdb_A1142

2. D-glyceraldehyde-3-phosphate aldose-ketose-isomerase, EC 5.3.1.1
   glycerone phosphate <=> D-glyceraldehyde 3-phosphate  (intracellular)
   Genes: cbdb_A717 or MetaCyc_GJXW_614_MONOMER

3. D-Fructose 1-phosphate D-glyceraldehyde-3-phosphate-lyase, EC 4.1.2.13
   D-glyceraldehyde + glycerone phosphate <=> D-fructofuranose 1-phosphate(2-)  (intracellular)
   Genes: cbdb_A1142

4. L-Fuculose-1-phosphate lactaldehyde-lyase, EC 4.1.2.17
   (S)-lactaldehyde + glycerone phosphate <=> L-fuculose 1-phosphate(2-)  (intracellular)
   Genes: cbdb_A1741 or MetaCyc_GJXW_1509_MONOMER

5. ATP:D-fructose-6-phosphate 1-phosphotransferase, EC 2.7.1.11
   H(+) + D-fructofuranose 1,6-bisphosphate(4-) + ADP <=> ATP + beta-D-fructofuranose 6-phosphate(2-)  (intracellular)
   Genes: cbdb_A1296 or cbdb_A1142

6. D-Fructose-1,6-bisphosphate 1-phosphohydrolase, EC 3.1.3.11
   H2O + D-fructofuranose 1,6-bisphosphate(4-) <=> beta-D-fructofuranose 6-phosphate(2-) + phosphate  (intracellular)
   Genes: cbdb_A1142 or cbdb_A1296 or MetaCyc_GJXW_987_MONOMER

7. D-mannose-6-phosphate aldose-ketose-isomerase, EC 5.3.1.8
   beta-D-fructofuranose 6-phosphate(2-) <=> D-mannopyranose 6-phosphate(2-)  (intracellular)
   Genes: cbdb_A472 or MetaCyc_GJXW_402_MONOMER

8. D-mannose 6-phosphate 1,6-phosphomutase, EC 5.4.2.8
   alpha-D-mannose 1-phosphate(2-) <=> D-mannopyranose 6-phosphate(2-)  (intracellular)
   Genes: MetaCyc_GJXW_421_MONOMER

9. diphosphate:D-fructose-6-phosphate 1-phosphotransferase, EC 2.7.1.90
   H(+) + D-fructofuranose 1,6-bisphosphate(4-) + phosphate <=> diphosphate(3-) + beta-D-fructofuranose 6-phosphate(2-)  (intracellular)
   Genes: cbdb_A1142 or cbdb_A1296

10. GTP:alpha-D-mannose-1-phosphate guanylyltransferase, EC 2.7.7.13
   H(+) + GTP + alpha-D-mannose 1-phosphate(2-) <=> diphosphate(3-) + GDP-alpha-D-mannose  (intracellular)
   Genes: cbdb_A1125 or MetaCyc_GJXW_422_MONOMER

11. GDP-mannose:3-phosphoglycerate 3-a-D-mannosyltransferase, EC 2.4.1.217
   H(+) + 2-(alpha-D-mannosyl)-3-phosphonatoglycerate(3-) + GDP(2-) <=> H(+) + 3-phospho-D-glycerate + GDP-alpha-D-mannose  (intracellular)
   Genes: cbdb_A1314 or MetaCyc_GJXW_1128_MONOMER

12. GDP:D-mannose-1-phosphate guanylyltransferase, EC 2.7.7.22
   H(+) + GDP-alpha-D-mannose + phosphate <=> H(+) + GDP(2-) + alpha-D-mannose 1-phosphate(2-)  (intracellular)
   Genes: cbdb_A1125

13. D-Glucitol:NAD+ 2-oxidoreductase, EC 1.1.1.12, 1.1.1.14, 1.1.1.15, 1.1.1.9
   H(+) + NADH(2-) + beta-D-fructofuranose <=> D-glucitol + NAD(+)  (intracellular)
   Genes: cbdb_A145

14. alpha-D-mannosyl-3-phosphoglycerate phosphohydrolase, EC 3.1.3.70
   2-(alpha-D-mannosyl)-D-glycerate + phosphate <=> 2-(alpha-D-mannosyl)-3-phosphonatoglycerate(3-) + H2O  (intracellular)
   Genes: MetaCyc_GJXW_1128_MONOMER

Subsystem: Fructose and mannose metabolism